ethanol degradation I in an organism or community that the file does not name
Subsystem of C_beijerinckii_791 (DriesClose/Validation-PaRMMoSaHN), a genome-scale metabolic model of an organism or community that the file does not name. It holds 19 reactions and 12 genes.

reaction | equation | compartment | EC | gene rule | PMID
rxn00543_c0: Ethanol:NAD+ oxidoreductase | NAD + Ethanol <=> H+ + NADH + Acetaldehyde | cytosol | 1.1.1.1 | HFBJIN_01535 or HFBJIN_08115 | -
rxn00171_c0: acetaldehyde:NAD+ oxidoreductase (CoA-acetylating) | NAD + CoA + Acetaldehyde <=> H+ + NADH + Acetyl-CoA | cytosol | 1.2.1.10 | HFBJIN_19615 | -
rxn00763_c0: Glycerol:NAD+ oxidoreductase | NAD + Glycerol <=> H+ + NADH + D-Glyceraldehyde | cytosol | 1.1.1.1 | HFBJIN_01535 or HFBJIN_08115 or HFBJIN_18060 or HFBJIN_19080 | -
rxn00869_c0: butanal:NAD+ oxidoreductase (CoA-acylating) | NAD + CoA + Butanal <=> H+ + NADH + Butyryl-CoA | cytosol | 1.2.1.57 | HFBJIN_01535 or HFBJIN_19615 | -
rxn01530_c0: Retinol:NAD+ oxidoreductase | NAD + Retinol <=> H+ + NADH + Retinal | cytosol | 1.1.1.1 | HFBJIN_01535 or HFBJIN_08115 or HFBJIN_17920 | -
rxn01710_c0: Propane-1,3-diol:NAD+ 1-oxidoreductase | H+ + NADH + Propanal <=> NAD + Optal | cytosol | 1.1.1.1 | HFBJIN_01535 or HFBJIN_08115 or HFBJIN_08875 or HFBJIN_10030 or HFBJIN_11365 or HFBJIN_12605 or HFBJIN_22385 or HFBJIN_23140 | -
rxn01902_c0: Phenylethylalcohol:NAD+ oxidoreductase | NAD + 2-phenylethanol <=> H+ + NADH + alpha-Tolualdehyde | cytosol | 1.1.1.1 | HFBJIN_01535 or HFBJIN_08115 | -
rxn02996_c0: 4-Hydroxyphenylethanol:NAD+ oxidoreductase | NAD + Tyrosol <=> H+ + NADH + 4-Hydroxyphenylacetaldehyde | cytosol | 1.1.1.1 | HFBJIN_01535 or HFBJIN_08115 | -
rxn03282_c0: rxn03282 | NAD + 5beta-Cholestane-3alpha,7alpha,26-triol <=> H+ + NADH + 3alpha,7alpha-Dihydroxy-5beta-cholestan-26-al | cytosol | 1.1.1.1 | HFBJIN_01535 or HFBJIN_08115 | -
rxn03333_c0: 3,4-Dihydroxyphenylethyleneglycol:NAD+ oxidoreductase | NAD + 3,4-Dihydroxyphenylethyleneglycol <=> H+ + NADH + 3,4-Dihydroxymandelaldehyde | cytosol | 1.1.1.1 | HFBJIN_01535 or HFBJIN_08115 | -
rxn03955_c0: 3-Methylbutanol:NAD(P) oxidoreductase | NAD + Isoamyl alcohol <=> H+ + NADH + 3-Methylbutanal | cytosol | 1.1.1.1 | HFBJIN_01535 or HFBJIN_08115 | -
rxn04726_c0: 1-hydroxymethylnaphthalene:NAD+ oxidoreductase | NAD + 1-Naphthalenemethanol <=> H+ + NADH + 1-Naphthaldehyde | cytosol | 1.1.1.1 | HFBJIN_01535 or HFBJIN_08115 | -
rxn04736_c0: (2-naphthyl)methanol:NAD+ oxidoreductase | NAD + (2-Naphthyl)methanol <=> H+ + NADH + 2-Naphthaldehyde | cytosol | 1.1.1.1 | HFBJIN_01535 or HFBJIN_08115 | -
rxn04908_c0: Trichloroethanol:NAD+ oxidoreductase | H+ + NADH + Chloral hydrate => H2O + NAD + Trichloroethanol | cytosol | 1.1.1.1 | HFBJIN_01535 or HFBJIN_08115 | -
rxn11809_c0: alcophosphamide:NAD+ oxidoreductase | H+ + NADH + Aldophosphamide <=> NAD + Alcophosphamide | cytosol | 1.1.1.1 | HFBJIN_01535 or HFBJIN_08115 | -
rxn11834_c0: 2-phenyl-1,3-propanediol monocarbamate:NAD+ oxidoreductase | NAD + 2-Phenyl-1,3-propanediol monocarbamate <=> H+ + NADH + 3-Carbamoyl-2-phenylpropionaldehyde | cytosol | 1.1.1.1 | HFBJIN_01535 or HFBJIN_08115 | -
rxn11838_c0: 4-hydroxy-5-phenyltetrahydro-1,3-oxazin-2-one:NAD+ oxidoreductase | NAD + 4-Hydroxy-5-phenyltetrahydro-1,3-oxazin-2-one <=> H+ + NADH + 5-Phenyl-1,3-oxazinane-2,4-dione | cytosol | 1.1.1.1 | HFBJIN_01535 or HFBJIN_08115 | -
rxn14054_c0: trans-3-Chloro-2-propene-1-ol:NAD+ oxidoreductase | NAD + trans-3-Chloro-2-propene-1-ol <=> H+ + NADH + 3-Chloroallyl aldehyde | cytosol | 1.1.1.1 | HFBJIN_01535 or HFBJIN_08115 | -
rxn14089_c0: cis-3-Chloro-2-propene-1-ol:NAD+ oxidoreductase | NAD + cis-3-Chloro-2-propene-1-ol <=> H+ + NADH + cis-3-Chloroallyl aldehyde | cytosol | 1.1.1.1 | HFBJIN_01535 or HFBJIN_08115 | -

Genes: HFBJIN_19615, HFBJIN_01535, HFBJIN_08115, HFBJIN_18060, HFBJIN_19080, HFBJIN_17920, HFBJIN_08875, HFBJIN_10030, HFBJIN_11365, HFBJIN_12605, HFBJIN_22385, HFBJIN_23140